One subsystem of The Consensus Genome-Scale Metabolic Model of Yeast (hongzhonglu/digital_cell_course), a genome-scale metabolic model of Saccharomyces cerevisiae S288C: 7 reactions and 8 genes.

1. chitin synthase, EC 2.4.1.16
   UDP-N-acetyl-alpha-D-glucosamine → chitin + H+ + UDP  (cytoplasm)
   Genes: CHS3 [YBR023C] or CHS2 [YBR038W] or CHS1 [YNL192W]
   Evidence: PMID 16408321

2. phosphoglucosamine mutase, EC 5.4.2.3
   alpha-D-glucosamine 1-phosphate ⇌ alpha-D-glucosamine 6-phosphate  (cytoplasm)
   Genes: PCM1 [YEL058W]
   Evidence: PMID 8174553

3. glucosamine-6-phosphate deaminase
   alpha-D-glucosamine 6-phosphate + H2O → ammonium + D-fructose 6-phosphate  (cytoplasm)
   Evidence: PMID 369615

4. N-acetylglucosamine-6-phosphate synthase, EC 2.3.1.4
   acetyl-CoA + alpha-D-glucosamine 6-phosphate → CoA + H+ + N-acetyl-D-glucosamine 6-phosphate  (cytoplasm)
   Genes: GNA1 [YFL017C]
   Evidence: PMID 9867860
   Note: alternative MetaNetX ID MNXR124394 (PR #220) | rxnDirection curated (PR #227)

5. phosphoacetylglucosamine mutase, EC 5.4.2.3
   N-acetyl-D-glucosamine 6-phosphate ⇌ N-acetyl-alpha-D-glucosamine 1-phosphate  (cytoplasm)
   Genes: PCM1 [YEL058W]
   Evidence: PMID 8174553

6. NADH:ferricytochrome-b5 oxidoreductase, EC 1.6.2.2
   NADH + 2 Ferricytochrome b5 ⇌ H+ + NAD + 2 Ferrocytochrome b5  (endoplasmic reticulum membrane)
   Genes: CBR1 [YIL043C] or PGA3 [YML125C]
   Note: added after new annotation (PR #142)

7. NADH-cytochrome b5 reductase 1 (EC 1.6.2.2) (Microsomal cytochrome b reductase) (P35)
   NADH + 2 Ferricytochrome b5 ⇌ H+ + NAD + 2 Ferrocytochrome b5  (mitochondrion)
   Genes: CBR1 [YIL043C] or MCR1 [YKL150W] or PGA3 [YML125C]
   Note: added after new annotation (PR #142)

Subsystem: Amino sugar and nucleotide sugar metabolism